One subsystem of Generated by homology with MetaCyc database (JunGeng/Microbiota-D3), a genome-scale metabolic model of Veillonella parvula DSM 2008: 5 reactions and 4 genes.

1. dUDP kinase, EC 2.7.4.6
   ATP + dUDP → ADP + dUTP  (system)
   Genes: ndk [WP_012864345.1]

2. dTDP kinase, EC 2.7.4.6
   ATP + dTDP → ADP + dTTP  (system)
   Genes: CKV63_RS07575 [WP_004695145.1] or ndk [WP_012864345.1]

3. CDP reductase, EC 1.17.4.1
   CDP + Red-Thioredoxin → dCDP + Ox-Thioredoxin + H2O  (system)
   Genes: CKV63_RS08275 [WP_012864842.1]

4. dCDP kinase, EC 2.7.4.6
   ATP + dCDP → ADP + dCTP  (system)
   Genes: CKV63_RS07575 [WP_004695145.1] or ndk [WP_012864345.1]

5. dTMP synthase;thymidylate synthase;5,10-methylenetetrahydrofolate:dUMP C-methyltransferase, EC 2.1.1.45
   dUMP + (-)CH2H4folate → DIHYDROFOLATE-GLU-N + dTMP  (system)
   Genes: CKV63_RS07100 [WP_012864704.1]

Subsystem: pyrimidine deoxyribonucleotides de novo biosynthesis I